One subsystem of OptFlux repository model iND750, a genome-scale metabolic model of Saccharomyces cerevisiae S288C: 3 reactions and 2 genes.

- D-Arabinose + NAD+ -> D-Arabinono-1,4-lactone + H+ + NADH in the cytosol. D-arabinose 1-dehydrogenase (NAD) (EC 1.1.1.117), encoded by ARA1.
- D-Arabinose + NADP+ -> D-Arabinono-1,4-lactone + H+ + NADPH in the cytosol. D-arabinose 1-dehydrogenase (NADP) (EC 1.1.1.117), encoded by ARA1.
- L-Arabinose + H+ + NADPH -> L-Arabinitol + NADP+ in the cytosol. arabinose reductase (EC 1.1.1.21), encoded by GRE3.

Subsystem: Arabinose Metabolism